Path2Models BMID000000142429: Sulfur metabolism
Organism: Helicobacter pylori (strain v225d)
2 reactions and 2 genes.
The model assigns no subsystems; reactions are grouped by the KEGG pathway of their KEGG reaction, so a group may be only a fragment of its pathway. Arrows are two-way because the pipeline did not curate directions.

- acetate + L-cysteine zwitterion <=> O-acetyl-L-serine zwitterion + hydrogen sulfide in the intracellular. O3-acetyl-L-serine:hydrogen-sulfide 2-amino-2-carboxyethyltransferase (EC 2.5.1.47, 2.5.1.49, 2.5.1.65, 4.2.99.8), encoded by HPV225_0116. KEGG R00897.
- CoA + O-acetyl-L-serine zwitterion <=> acetyl-CoA(4-) + L-serine in the intracellular. acetyl-CoA:L-serine O-acetyltransferase (EC 2.3.1.30), encoded by HPV225_1244. KEGG R00586.